Phycisphaera-mikurensis (paromita98/RECONSTRUCTION-OF-GENOME-SCALE-METABOLIC-MODEL): 1,4-dimethylbenzene degradation to 4-methylbenzoate
Organism: Phycisphaera mikurensis
8 reactions and 1 gene.

1. 4-hydroxybenzaldehyde:NAD+ oxidoreductase (rxn00957_c0), EC 1.2.1.28
   H2O + NAD + p-Hydroxybenzaldehyde ⇌ 2 H+ + NADH + 4-Hydroxybenzoate  (cytosol)
   KEGG R01293; MetaNetX MNXR105209

2. Benzaldehyde:NAD+ oxidoreductase (rxn01032_c0), EC 1.2.1.28
   H2O + NAD + Benzaldehyde ⇌ 2 H+ + NADH + Benzoate  (cytosol)
   Genes: NC_017080_1_3040676_3042100
   KEGG R01419, R01486; MetaNetX MNXR96365

3. Phenylethylalcohol:NAD+ oxidoreductase (rxn01902_c0), EC 1.1.1.1
   NAD + 2-phenylethanol ⇌ H+ + NADH + alpha-Tolualdehyde  (cytosol)
   KEGG R02611; MetaNetX MNXR95722

4. 4-Hydroxyphenylethanol:NAD+ oxidoreductase (rxn02996_c0), EC 1.1.1.1
   NAD + Tyrosol ⇌ H+ + NADH + 4-Hydroxyphenylacetaldehyde  (cytosol)
   KEGG R04304; MetaNetX MNXR108795

5. p-Methylbenzaldehyde:NADP+ oxidoreductase (rxn03601_c0), EC 1.2.1.28
   H2O + NADP + p-Tolualdehyde ⇌ 2 H+ + NADPH + Toluate  (cytosol)
   Genes: NC_017080_1_3040676_3042100
   KEGG R05289; MetaNetX MNXR109459

6. rxn03934 (rxn03934_c0), EC 1.2.1.28
   H2O + NADP + o-Tolualdehyde ⇌ 2 H+ + NADPH + o-Toluate  (cytosol)
   Genes: NC_017080_1_3040676_3042100
   KEGG R05663; MetaNetX MNXR109745

7. rxn03935 (rxn03935_c0), EC 1.2.1.28
   H2O + NADP + m-Tolualdehyde ⇌ 2 H+ + NADPH + m-toluate  (cytosol)
   Genes: NC_017080_1_3040676_3042100
   KEGG R05664; MetaNetX MNXR109746

8. 3-hydroxybenzaldehyde:NAD+ oxidoreductase (rxn07482_c0), EC 1.2.1.28
   H2O + NAD + 3-Hydroxybenzaldehyde ⇌ 2 H+ + NADH + 3-Hydroxybenzoate  (cytosol)
   KEGG R07667; MetaNetX MNXR111262